Propanoate metabolism in Streptococcus parauberis NCFD 2020
Subsystem of AGORA2 Streptococcus parauberis NCFD 2020, a genome-scale metabolic model of Streptococcus parauberis NCFD 2020, version 2.01. It holds 11 reactions and 12 genes.

reaction | equation | compartment | EC | gene rule | PMID
2HBO: 2-Hydroxybutyrate:NAD+ Oxidoreductase | 2-Hydroxybutyrate + NAD+ <-> 2-Oxobutanoate + H+ + NADH | cytosol | 1.1.1.27 | SPB_RS02515 or SPB_RS02515 [WP_003104251.1] | -
OBTFL: 2-Oxobutanoate formate lyase | 2-Oxobutanoate + CoA -> Formate + Propanoyl-CoA | cytosol | 2.3.1.54 | SPB_RS08925 or pflB [SPB_RS06325] | -
PPCOACAT: Propanoyl-CoA:acetyl-CoA C-acyltransferase | choloyl-CoA(4-) + Propanoyl-CoA <-> 3alpha,7alpha,12alpha-trihydroxy-24-oxo-5beta-cholestan-26-oyl-CoA(4-) + CoA | cytosol | - | SPB_RS08435 or SPB_RS02850 [WP_003103370.1] | -
PTA2: Phosphate acetyltransferase | phosphate + Propanoyl-CoA -> CoA + Propanoyl phosphate | cytosol | 2.3.1.8 | pta [SPB_RS02390] or pta [WP_003104541.1] | -
PPAKr: Propionate kinase | ADP + Propanoyl phosphate <-> ATP + Propionate | cytosol | 2.7.2.1 | SPB_RS09065 [WP_003102855.1] or SPB_RS09065 | -
PYRCT: S 2 Methyl 3 oxopropanoyl CoA pyruvate carboxyltransferase | (S)-methylmalonyl-CoA(5-) + Pyruvate <-> Oxaloacetate + Propanoyl-CoA | cytosol | - | SPB_RS01525 [WP_003103008.1] or SPB_RS01525 | -
MALCOAPYRCT: Malonyl CoA pyruvate carboxytransferase | Malonyl-CoA + Pyruvate <-> Acetyl-CoA + Oxaloacetate | cytosol | - | SPB_RS01525 [WP_003103008.1] or SPB_RS01525 | -
AACOAT: Acetoacetyl Coenzyme A:Acetate Coa-Transferase | Acetoacetate + ATP + CoA -> Acetoacetyl-CoA + AMP + Diphosphate | cytosol | 6.2.1.16 | fadD [SPB_RS10205] and unknown gene | -
BFAPT: ATP:branched-chain-fatty-acid 1-phosphotransferase | ATP + H+ + Isobutyrate, 2-Methylpropanoate <-> 2-Methylpropanoyl phosphate + ADP | cytosol | - | SPB_RS07935 [WP_003104574.1] | -
MCITD: 2-methylcitrate dehydratase | 2-methylcitrate(3-) -> (Z)-but-2-ene-1,2,3-tricarboxylate + H2O | cytosol | 4.2.1.79 | SPB_RS06555 [WP_003103863.1] or SPB_RS06555 | -
MMSAD5: 3-Oxopropanoate:NADP+ oxidoreductase (decarboxylating, CoA-acetylating) | CoA + 3-oxopropanoate + NADP+ <-> H+ + Malonyl-CoA + NADPH | cytosol | - | SPB_RS02930 [WP_003104222.1] or SPB_RS02930 | -

Genes: SPB_RS02515, fadD, SPB_RS07935, SPB_RS01525, SPB_RS06555, SPB_RS02930, SPB_RS08925, pflB, SPB_RS09065, SPB_RS08435, SPB_RS02850, pta